Flavin Biosynthesis (SMP0464113)

Organism: Prevotella nanceiensis DSM 19126 = JCM 15639
Category: Metabolite Pathway / Metabolic
Propagated by homology from SMP0001985

Summary:
The process of flavin biosynthesis starts with GTP being metabolized by interacting with 3 molecules of water through a GTP cyclohydrolase resulting in a release of formic acid, a pyrophosphate, two hydrog ions and 2,5-diamino-6-(5-phospho-D-ribosylamino)pyrimidin-4(3H)-one or 2,5-Diamino-6-hydroxy-4-(5-phosphoribosylamino)pyrimidine. Either of these compounds interacts with a water molecule and a hydrogen ion through a fused diaminohydroxyphosphoribosylaminopyrimidine deaminase / 5-amino-6-(5-phosphoribosylamino)uracil reductase resulting in an ammonium and 5-amino-6-(5-phospho-D-ribosylamino)uracil. This compound then interacts with a hydrogen ion through a NADPH dependent fused diaminohydroxyphosphoribosylaminopyrimidine deaminase / 5-amino-6-(5-phosphoribosylamino)uracil reductase resulting in the release of a NADP and a 5-amino-6-(5-phospho-D-ribitylamino)uracil. This compound then interacts with a water molecule through a 5-amino-6-(5-phospho-D-ribitylamino)uracil phosphatase resulting in a release of a phosphate, and a 5-amino-6-(D-ribitylamino)uracil. D-ribulose 5-phosphate interacts with a3,4-dihydroxy-2-butanone 4-phosphate synthase resulting in the release of formic acid, a hydrogen ion and 1-deoxy-L-glycero-tetrulose 4-phosphate. A 5-amino-6-(D-ribitylamino)uracil and 1-deoxy-L-glycero-tetrulose 4-phosphate interact through a 6,7-dimethyl-8-ribityllumazine synthase resulting in the release of 2 water molecules, a phosphate, a hydrogen ion and a 6,7-dimethyl-8-(1-D-ribityl)lumazine. The latter compound then interacts with a hydrogen ion through a riboflavin synthase resulting in the release of a riboflavin and a 5-amino-6-(d-ribitylamino)uracil. The riboflavin is then phosphorylated through an ATP dependent riboflavin kinase resulting in the release of a ADP, a hydrogen ion and a FLAVIN MONONUCLEOTIDE. The flavin mononucleotide interad with a hydrogen ion and an ATP through the riboflavin kinase resulting in the release of a pyrophosphate and Flavin Adenine dinucleotide. This compound is then exported into the periplasm through a FMN/FAD exporter.